Model Exported from COBRA Toolbox (Porthmeus/MeMoMe): (96) Exchange Reaction- Organic acids
Organism: an organism or community that the file does not name
8 reactions.

Boundary reactions, extracellular space, leaves the system: Acetate; Pyruvate; Fumarate; Citrate; Formate.

Boundary reactions, extracellular space, closed by default: Oxaloacetate; L-Lactate.

Boundary reactions, extracellular space, enters the system: L-Malate.